iIS312_Trypomastigote_20260219_7027 (ranaabarghout/kinGEMs): Valine, leucine and isoleucine degradation
Organism: an organism or community that the file does not name
4 reactions and 4 genes.
The model file names no subsystems; reactions are grouped by the subsystem or pathway that their identifiers have in BiGG, VMH, KEGG or MetaCyc, so a group may be only a fragment of its pathway.

1. 3-methyl-2-oxobutanoate dehydrogenase (2-methylpropanoyl-transferring).
   4-Methyl-2-oxopentanoate + H+ + Lipoamide C8H15NOS2 → S 3 Methylbutanoyl dihydrolipoamide + CO2  (mitochondria)
   Genes: TCDM_03721 and TCDM_04186 Closed in the default model.

2. S-(3-Methylbutanoyl)-dihydrolipoamide
   S 3 Methylbutanoyl dihydrolipoamide + CoA → Dihydrolipoamide C8H17NOS2 + Isovaleryl-CoA  (mitochondria)
   Genes: TCDM_07278 Closed in the default model.

3. 3-hydroxyisobutyryl-CoA hydrolase
   H2O + S 3 Hydroxyisobutyryl CoA C25H38N7O18P3S → 3-Hydroxy-2-methylpropanoate + CoA + 2 H+  (mitochondria)
   Genes: TCDM_02731

4. Methylglutaconyl-CoA hydratase, EC 4.2.1.18
   3-Methylglutaconyl-CoA + H2O → Hydroxymethylglutaryl CoA  (cytosol)
   MetaNetX MNXR101513

Genes: TCDM_03721, TCDM_04186, TCDM_02731, TCDM_07278